Lactose and Galactose Uptake and Utilization in Staphylococcus aureus subsp. aureus USA300
Subsystem of Staphylococcus aureus subsp. aureus USA300 SEED model (ModelSEED/ProjectNotebooks), a genome-scale metabolic model of Staphylococcus aureus subsp. aureus USA300. It holds 4 reactions and 4 genes.

- H2O + Lactose-6-phosphate <=> beta-D-Glucose + 6-Phospho-D-galactose in the cytosol. Lactose 6-phosphate 6-phosphogalactohydrolase (EC 3.2.1.85), encoded by peg.1220.
- D-Glucose <=> beta-D-Glucose in the cytosol. alpha-D-Glucose 1-epimerase (EC 5.1.3.3), encoded by peg.2573.
- 6-Phospho-D-galactose <=> D-Tagatose 6-phosphate in the cytosol. D-Galactose 6-phosphate ketol-isomerase (EC 5.3.1.26), encoded by peg.1225.
- D-Tagatose 1,6-biphosphate <=> Glycerone-phosphate + Glyceraldehyde3-phosphate in the cytosol. D-Tagatose 1,6-bisphosphate triosephosphate lyase (EC 4.1.2.40), encoded by peg.1223.

Genes: peg.1220, peg.1225, peg.2573, peg.1223